Triacylglycerol Degradation TG(20:1(11Z)/22:1(13Z)/16:0) (SMP0013749, PW014613)

Organism: Arabidopsis thaliana
Category: Metabolite Pathway / Metabolic

Summary
In higher plants, the primary seed storage reserve is triacylglycerol rather than carbohydrates. Thus, triacylglycerol degradation is an important pathway from which plants obtain energy for growth. First, triacylglycerol lipase, an enzyme localized to the oil body (storage vacuole) membrane, catalyzes the conversion of a triglyceride into a 1,2-diglyceride. Second, the predicted enzyme diglyceride lipase (coloured orange in the image) is theorized to catalyze the conversion of a 1,2-diglyceride iinto a 2-acylglycerol. Third, a 2-acylglycerol is spontaneously converted into a 1-monoglyceride. Fourth, acylhydrolase catalyzes the conversion of a 1-monoglyceride into glycerol. Fifth, glycerol kinase catalyzes the conversion of glycerol into glycerol 3-phosphate. Sixth, glycerol-3-phosphate dehydrogenase (coloured dark green in the image), localized to the mitochondrial inner membrane, catalyzes the conversion of glycerol 3-phosphate into glycerone phosphate.

Reactions and transport
1. Water + TG(20:1(11Z)/22:1(13Z)/16:0) => Palmitic acid + Hydrogen Ion + DG(20:1(11Z)/22:1(13Z)/0:0); catalyst: triacylglycerol lipase (SDP1); EC 3.1.1.3
2. Water + DG(20:1(11Z)/22:1(13Z)/0:0) => MG(0:0/22:1(13Z)/0:0) + Hydrogen Ion + 11Z-Eicosenoic acid; catalyst: diglyceride lipase (?); EC 3.1.1.34/3.1.1.79
3. MG(0:0/22:1(13Z)/0:0) => MG(22:1(13Z)/0:0/0:0); spontaneous
4. Water + MG(22:1(13Z)/0:0/0:0) => Glycerol + Hydrogen Ion + Erucic acid; catalyst: acylhydrolase (DSEL); EC 3.1.1.23
5. Glycerol + Adenosine triphosphate <=> Adenosine diphosphate + Hydrogen Ion + Glycerol 3-phosphate; catalyst: glycerol kinase (NHO1); EC 2.7.1.30
6. Transport: Glycerol 3-phosphate [Cytosol] => Glycerol 3-phosphate [Mitochondrial Inner Membrane]; transporter: glycerol 3-phosphate transporter (?)
7. Glycerol 3-phosphate + an electron-transfer quinone => Glycerone phosphate + electron-transfer quinol; catalyst: glycerol-3-phosphate dehydrogenase (SDP6); EC 1.1.5.3

Linked pathways
diacylglycerol and triacylglycerol biosynthesis via TG(20:1(11Z)/22:1(13Z)/16:0)

Proteins
glycerol kinase (NHO1, Q9M8L4); acylhydrolase (DSEL, O49523); glycerol 3-phosphate transporter (?, Z0Z000); glycerol-3-phosphate dehydrogenase (SDP6, Q9SS48); diglyceride lipase (?, Z0Z000); triacylglycerol lipase (SDP1, Q9LZA6)

Metabolites
11Z-Eicosenoic acid; Adenosine diphosphate; Adenosine triphosphate; DG(20:1(11Z)/22:1(13Z)/0:0); Erucic acid; Glycerol; Glycerol 3-phosphate; Glycerone phosphate; Hydrogen Ion; MG(0:0/22:1(13Z)/0:0); MG(22:1(13Z)/0:0/0:0); Palmitic acid; TG(20:1(11Z)/22:1(13Z)/16:0); Water; an electron-transfer quinone; electron-transfer quinol

References
PMID 22303259, PMID 21477884, PMID 14756771, PMID 12586344, PMID 11130712, PMID 27862469, PMID 11130713